One subsystem of Path2Models BMID000000141355, a genome-scale metabolic model of Helicobacter mustelae (strain ATCC 43772 / LMG 18044 / NCTC 12198 / 12198): 2 reactions and 4 genes.
The model assigns no subsystems; reactions are grouped by the KEGG pathway of their KEGG reaction, so a group may be only a fragment of its pathway. Arrows are two-way because the pipeline did not curate directions.

1. D-alanine:D-alanine ligase (ADP-forming), EC 6.3.2.4
   H(+) + D-alanyl-D-alanine + ADP + phosphate <=> 2 D-alanine zwitterion + ATP  (intracellular)
   Genes: HMU04610 or MetaCyc_GJBK_482_MONOMER

2. alanine racemase, EC 5.1.1.1
   D-alanine zwitterion <=> L-alanine zwitterion  (intracellular)
   Genes: HMU12370 or MetaCyc_GJBK_1270_MONOMER

Subsystem: D-Alanine metabolism